blankName (saracardoso/Metabolic_Models): Phosphatidylinositol phosphate metabolism
Organism: Homo sapiens
8 reactions and 9 genes.

- H2O + phosphatidylinositol-4,5-bisphosphate <=> 1-phosphatidyl-1D-myo-inositol-5-phosphate + Pi in the nucleus. Phosphatidylinositol-3,4-Bisphosphate 4-Phosphatase (EC 3.1.3.66), no gene assigned. PMID 11756679, 7556092, 7567999, 9295334, 9356448.
- 1-phosphatidyl-1D-myo-inositol-5-phosphate + H2O => PI pool + Pi in the nucleus. Phosphatidylinositol-3,4,5-Trisphosphate 3-Phosphatase (EC 3.1.3.67), no gene assigned. PMID 7556092, 9367831. Closed in the default model.
- H2O + PI pool => H+ + inositol + phosphatidate-LD-PI pool in the cytosol. Phospholipase D (EC 3.1.4.4), encoded by PLD2. PMID 3135804. Closed in the default model.
- H2O + PI pool => H+ + inositol + phosphatidate-LD-PI pool in the endoplasmic reticulum. Phospholipase D (EC 3.1.4.4), encoded by PLD1. PMID 3135804. Closed in the default model.
- H2O + phosphatidylinositol-4,5-bisphosphate <=> Pi + 1-phosphatidyl-1D-myo-inositol-5-phosphate in the mitochondria. Phosphatidylinositol-3,4-Bisphosphate 4-Phosphatase (EC 3.1.3.66), encoded by OXSM. PMID 11756679, 7556092, 7567999, 9295334, 9356448.
- ATP + 1-phosphatidyl-1D-myo-inositol-5-phosphate => ADP + H+ + phosphatidylinositol-4,5-bisphosphate in the mitochondria. 1-Phosphatidylinositol 4-Kinase (EC 2.7.1.67), encoded by PI4KB or PI4KA. PMID 10358929, 11493657, 7961848, 9211928.
- ATP + phosphatidylinositol-3,5-bisphosphate => ADP + H+ + phosphatidylinositol-3,4,5-trisphosphate in the endoplasmic reticulum. 1-Phosphatidylinositol-4-Phosphate 5-Kinase (EC 2.7.1.68), encoded by PIP4K2A or PIP4K2C or PIP4K2B. PMID 10231032, 10358929, 11493657, 9211928. Closed in the default model.
- H2O + phosphatidylinositol-3,4,5-trisphosphate => phosphatidylinositol-3,5-bisphosphate + Pi in the endoplasmic reticulum. Phosphatidylinositol-3,4,5-Trisphosphate 3-Phosphatase (EC 3.1.3.67), encoded by TPTE2. PMID 7556092. Closed in the default model.

Genes: OXSM, PIP4K2A, PIP4K2C, PIP4K2B, PI4KB, PI4KA, TPTE2, PLD2, PLD1